Aminosugar metabolism in an organism or community that the file does not name
Subsystem of Leaf129 (apachecolab/GEM-Generation-Pipeline), a genome-scale metabolic model of an organism or community that the file does not name. It holds 6 reactions and 5 genes.

- N-Acetyl-D-glucosamine + ATP -> N-Acetyl-D-glucosamine 6-phosphate + ADP + H+ in the cytosol. N-acetylglucosamine kinase (EC 2.7.1.59), no gene assigned. Rhea 17417, 17418; KEGG R01201; MetaNetX MNXR190109.
- N-Acetyl-D-glucosamine 6-phosphate + H_2O -> Acetate + D-Glucosamine 6-phosphate in the cytosol. N-acetylglucosamine-6-phosphate deacetylase (EC 3.5.1.25), no gene assigned. Rhea 22936, 22937; KEGG R02059; MetaNetX MNXR190617.
- N-Acetyl-D-mannosamine 6-phosphate <-> N-Acetyl-D-glucosamine 6-phosphate in the cytosol. N-acetylmannosamine 6-phosphate epimerase (EC 5.1.3.9), no gene assigned. Rhea 25257, 25258; KEGG R02087; MetaNetX MNXR95804.
- D-Fructose 6-phosphate + L-Glutamine -> D-Glucosamine 6-phosphate + L-Glutamate in the cytosol. Glutamine-fructose-6-phosphate transaminase (EC 2.6.1.16), encoded by WP_056844838.1. KEGG R00768; MetaNetX MNXR144996.
- N-Acetyl-D-glucosamine 1-phosphate + H+ + UTP -> Diphosphate + UDP-N-acetyl-D-glucosamine in the cytosol. UDP-N-acetylglucosamine diphosphorylase (EC 2.7.7.23), encoded by WP_056842983.1 or WP_056844839.1 or WP_056845318.1. KEGG R00416; MetaNetX MNXR106519.
- Phosphoenolpyruvate + UDP-N-acetyl-D-glucosamine -> Phosphate + UDP-N-acetyl-3-O-(1-carboxyvinyl)-D-glucosamine in the cytosol. UDP-N-acetylglucosamine 1-carboxyvinyltransferase (EC 2.5.1.7), encoded by WP_043186747.1. Rhea 18681, 18682; KEGG R00660; MetaNetX MNXR146653.